Reactions with no subsystem in Bifidobacteriaceae bacterium NR002
Subsystem of 2676754.3 (emmamglass/bacterialvaginosis_interactions), a genome-scale metabolic model of Bifidobacteriaceae bacterium NR002. It holds 86 reactions and 35 genes.
The model names genes by KEGG entries, such as mro:MROS_1678. These are probably homologs, not this organism's own genes.

- N-Acetyl-beta-D-glucosamine + ATP <=> 2-acetamido-2-deoxy-1-O-phosphonato-alpha-D-glucopyranose + ADP + H+ in the cytosol. ATP:N-acetyl-D-glucosamine 1-phosphotransferase (EC 2.7.1.162), encoded by mro:MROS_1678.
- 2 GTP <=> 2 PPi + cdiGMP + 2 H+ in the cytosol. Pled (EC 2.7.7.65), encoded by mbu:Mbur_1899 or eaa:I862_02625 or lrs:PX52LOC_01515 or pcay:FRD00_28285.
- H2S2O3 + O-Acetyl-L-serine + trdrd <=> Acetate + Sulfite + L-Cysteine + trdox + H+ in the cytosol. O3-Acetyl-L-serine acetate-lyase (adding hydrogen sulfide) (EC 2.5.1.47, 2.5.1.49), encoded by pfla:Pflav_073950 or gva:HMPREF0424_0640 or gvg:HMPREF0421_21031.
- APS + trdrd <=> AMP + H+ + Sulfite + trdox in the cytosol. Amp,Sulfite:Thioredoxin-Disulfide Oxidoreductase(Adenosine-5'-Phosphosulfate-Forming) (EC 1.8.4.10), no gene assigned.
- 3 H2O + NADP + H2S <=> NADPH + 5 H+ + Sulfite in the cytosol. Hydrogen Sulfide Nadp Oxidoreductase, no gene assigned.
- 0.05 L-Histidine + 0.5 L-Lysine + 0.05 L-Tryptophan + 0.5 L-Alanine + 0.25 L-Arginine + 0.5 L-Asparagine + 0.5 L-Aspartate + 0.05 L-Cysteine + 0.25 L-Glutamine + 0.5 L-Glutamate + 0.5 Glycine + 0.5 L-Isoleucine + 0.5 L-Leucine + 0.25 L-Methionine + 0.5 L-Phenylalanine + 0.25 L-Proline + 0.5 L-Serine + 0.5 L-Threonine + 0.25 L-Tyrosine + 0.5 L-Valine + H2O + 20 ATP => Protein biosynthesis + 20 ADP + 20 Phosphate in the cytosol. Protein biosynthesis, no gene assigned.
- 0.4 Protein biosynthesis + 0.15 RNA transcription + 0.05 DNA replication + 0.05 Lipid + 0.2 Cell Wall polymer + 0.2 Cofactor Pool + 20 H2O + 20 ATP => Biomass + 20 ADP + 20 Phosphate in the cytosol. Biomass Reaction, no gene assigned.
- Starch <=> Dextrin in the cytosol. Alpha-Amylase, Amy3, Putative / 1,4-Alpha-D-Glucan Glucanohydrolase, Putative (EC 3.2.1.1), encoded by gva:HMPREF0424_0609 or gva:HMPREF0424_1294.
- Holo-[carboxylase] + ATP + H2CO3 <=> Carboxybiotin-carboxyl-carrier protein + ADP + Phosphate + H+ in the cytosol. biotin carboxylase (EC 6.3.4.14), encoded by gva:HMPREF0424_1199.
- 14 Farnesylfarnesylgeraniol + 37 1-4-Dihydroxy-2-naphthoate <=> 47 2dmmq7 + 27 CO2 + 14 PPi + 135 H+ in the cytosol. R05617_c, encoded by gva:HMPREF0424_0615.
- Adenylylselenate + ATP <=> 3'-Phosphoadenylylselenate + ADP + H+ in the cytosol. ATP:adenylylsulfate 3'-phosphotransferase (EC 2.7.1.25), encoded by bra:BRADO1063 or pmob:HG718_01310 or pcay:FRD00_13355 or rpe:RPE_1761 or abq:ABAZ39_06030.
- ATP + D-Fructose <=> ADP + H+ + D-fructose-6-phosphate in the cytosol. Fructokinase (EC 2.7.1.1, 2.7.1.4), encoded by gva:HMPREF0424_0462.
- 2-Oxobutyrate + 2-Hydroxyethyl-ThPP <=> 2-Aceto-2-hydroxybutanoate + TPP in the cytosol. (S)-2-Aceto-2-hydroxybutanoate pyruvate-lyase (carboxylating) (EC 2.2.1.6), encoded by gva:HMPREF0424_1043.
- 2-Hydroxyethyl-ThPP + Pyruvate <=> (2S)-2-hydroxy-2-methyl-3-oxobutanoate + TPP in the cytosol. (S)-2-Acetolactate pyruvate-lyase (carboxylating) (EC 2.2.1.6), encoded by gva:HMPREF0424_1043.
- Pyruvate + 2-Hydroxyethyl-ThPP <=> TPP + ALCTT in the cytosol. 2-Acetolactate pyruvate-lyase (carboxylating) (EC 2.2.1.6), encoded by gva:HMPREF0424_1043.
- Cobalt-precorrin 6B + 2 S-Adenosyl-L-methionine <=> Cobalt-precorrin 8 + CO2 + 2 S-Adenosyl-homocysteine + H+ in the cytosol. precorrin-6Y C5,15-methyltransferase (decarboxylating) (EC 2.1.1.132), encoded by sip:N597_05035.
- dTDPglucose <=> dTDP-galactose in the cytosol. dTDPglucose 4-epimerase (EC 5.1.3.2), encoded by gva:HMPREF0424_1119.
- H2O + ATP + Selenomethionine <=> Se-Adenosylselenomethionine + Phosphate + PPi + H+ in the cytosol. Atp:L-Selenomethione S-Adenosyltransferase (EC 2.5.1.6), encoded by gva:HMPREF0424_0913.
- Monocarboxylic acid amide + H2O <=> Carboxylic acid + NH3 in the cytosol. Monocarboxylic acid amide amidohydrolase (EC 3.5.1.4), encoded by lagg:B0E33_10030 or vei:Veis_0353.
- N-Acetylmuramoyl-Ala + H2O <=> N-Acetyl-D-muramoate + L-Alanine in the cytosol. N-Acetylmuramoyl-Ala amidohydrolase (EC 3.5.1.28), encoded by aur:HMPREF9243_1865 or lbh:Lbuc_2119.
- L-ala-L-leu + H2O <=> L-Alanine + L-Leucine in the cytosol. aminopeptidase (ala-leu), no gene assigned.
- L-met-L-ala + H2O <=> L-Alanine + L-Methionine in the cytosol. aminopeptidase (met-ala), no gene assigned.
- L-ala-L-his + H2O <=> L-Alanine + L-Histidine in the cytosol. aminopeptidase (ala-his), no gene assigned.
- L-ala-L-gln + H2O <=> L-Alanine + L-Glutamine in the cytosol. aminopeptidase (ala-gln), no gene assigned.
- L-Glutamine + Chorismate => Pyruvate + L-Glutamate + H+ + ABEE in the cytosol. para-aminobenzoate synthetase component II, no gene assigned.
- H2O + 1.5 O2 + Phosphate + Pyruvate + H+ <=> CO2 + 2 H2O2 + Acetylphosphate in the cytosol. Pyruvate Oxidase (2), no gene assigned.
- 2,5-Diaminopentanoate + 2-Oxoglutarate <=> L-Glutamate + L-Glutamate5-semialdehyde in the cytosol. Ornithine Aminotransferase, no gene assigned.
- 0.005 ABEE + 0.005 Fe2+ + 0.005 BIOT + 0.005 PAN + 0.005 Pyridoxol + 0.005 Folate + 0.005 Nicotinamide + 0.005 Riboflavin + 0.005 Thiamin + 0.005 Co2+ + 0.005 Mn2+ + 0.005 Mg + 0.005 Na+ + 0.005 Ca2+ + 0.005 K+ + 0.005 Cl- + 0.005 Acetyl-CoA + 0.0005 CoA + 0.0005 FAD + 0.005 NAD + 0.005 NADH + 0.005 NADP + 0.005 NADPH + 0.005 ATP + 0.005 ADP + 0.5 Phosphate + 0.005 PPi + 0.005 GTP + 0.005 GDP => Cofactor Pool in the cytosol. Cofactor Pool, no gene assigned.
- UDP-L-arabinofuranose <=> UDP-L-arabinose in the cytosol. Os03g0599800 protein (EC 5.4.99.30), encoded by gva:HMPREF0424_1179 or lacy:A4V08_23345.
- Cyanoglycoside + H2O <=> Cyanohydrin + D-Glucose in the cytosol. Cyanoglycoside glucohydrolase (EC 3.2.1.21), encoded by now:GBF35_11770.
- Base Q + tRNA guanine <=> tRNA queuine + Guanine in the cytosol. tRNA-guanine:queuine tRNA-ribosyltransferase (EC 2.4.2.29), encoded by gva:HMPREF0424_1343.
- tRNA with a 3' cytidine + CTP <=> tRNA with a 3' CC + PPi + H+ in the cytosol. CTP:tRNA cytidylyltransferase (EC 2.7.7.72), encoded by chu:CHU_2535.
- tRNA with a 3' CC + ATP <=> tRNA with a 3' CCA end + PPi + H+ in the cytosol. ATP:tRNA adenylyltransferase (EC 2.7.7.72), encoded by chu:CHU_2535.
- CDP-1,2-dihexadecanoylglycerol + Glycerol-3-phosphate <=> Phosphatidylglycerophosphate dihexadecanoyl + CMP in the cytosol. Phosphatidylglycerol synthase (n-C16:0) (EC 2.7.8.5), no gene assigned.
- 0.005 Phosphatidylglycerophosphate ditetradecanoyl + 0.005 Phosphatidylglycerophosphate dihexadecanoyl + 0.005 Phosphatidylglycerol dioctadecanoyl + 0.005 Diglucosyl-1,2 dipalmitoylglycerol + 0.005 Diglucosyl-1,2 dimyristoylglycerol + 0.005 Monoglucosyl-1,2 dipalmitoylglycerol + 0.005 Monoglucosyl-1,2 dimyristoylglycerol => Lipid in the cytosol. Lipid composition, no gene assigned.
- H2O [extracellular] + 2 K+ [extracellular] + 3 Na+ [extracellular] + ATP [cytosol] <=> 2 K+ [cytosol] + 3 Na+ [cytosol] + ADP [cytosol] + Phosphate [cytosol] + H+ [cytosol]. Sodium Pump (EC 3.6.3.9, 7.2.2.l), no gene assigned.
- Myristoyl-CoA + NADPH + O2 + 2 H+ <=> Tetradecenoyl-CoA + 2 H2O + NADP in the cytosol. Myristicoyl-CoA desaturase (n-C14:0CoA -> n-C14:1CoA), no gene assigned.
- 6 H2O + 6 NAD + 5 O2 + 6 CoA + Tetradecenoyl-CoA <=> 6 NADH + 7 Acetyl-CoA + 5 H2O2 + 7 H+ in the cytosol. Fatty acid oxidation (double bond on odd num. carbon), peroxisomal, no gene assigned.
- Acetyl-CoA + Glycine + H2 => CoA + L-Threonine in the cytosol. Threonine dehydrogenase, no gene assigned.
- 3 H2O + 3 NAD + 3 O2 + 3 CoA + Lignoceroyl-CoA <=> 3 NADH + 3 Acetyl-CoA + 3 H2O2 + 3 H+ + strcoa in the cytosol. fatty acid oxidation (tetradecansoyl-CoA), peroxisomal, no gene assigned.
- strcoa + 1-octadecanoyl-sn-glycerol 3-phosphate + H+ <=> 1,2-dioctadecanoyl-sn-glycerol 3-phosphate + CoA in the cytosol. stearoyl-1-acylglycerol-3-phosphate O-acyltransferase (EC 2.3.1.51), no gene assigned.
- cardiolipin tetraoctadecanoyl + H2O <=> Phosphatidylglycerol dioctadecanoyl + 1,2-dioctadecanoyl-sn-glycerol 3-phosphate in the cytosol. cardiolipin hydrolase (periplasm, n-C18:0), no gene assigned.
- 2 Phosphatidylglycerol dioctadecanoyl <=> Glycerol + cardiolipin tetraoctadecanoyl in the cytosol. cardiolipin synthase (periplasmic, n-C18:0), no gene assigned.
- Glycerol-3-phosphate + Myristoyl-CoA <=> 1-tetradecanoyl-sn-glycerol 3-phosphate + CoA in the cytosol. myristoyl-glycerol-3-phosphate O-acyltransferase (EC 2.3.1.15), no gene assigned.
- H+ + Myristoyl-CoA + 1-tetradecanoyl-sn-glycerol 3-phosphate <=> 1,2-ditetradecanoyl-sn-glycerol 3-phosphate + CoA in the cytosol. myristoyl-1-acylglycerol-3-phosphate O-acyltransferase (EC 2.3.1.51), no gene assigned.
- CDP-1,2-ditetradecanoylglycerol + H2O <=> CMP + H+ + 1,2-ditetradecanoyl-sn-glycerol 3-phosphate in the cytosol. CDP-Diacylglycerol pyrophostatase (n-C14:0) (EC 3.6.1.26), no gene assigned.
- ATP + 1,2-Diacyl-sn-glycerol ditetradecanoyl <=> ADP + 1,2-ditetradecanoyl-sn-glycerol 3-phosphate in the cytosol. diacylglycerol kinase (n-C14:0) (EC 2.7.1.107), no gene assigned.
- 7 Isopentenyldiphosphate + Farnesyldiphosphate <=> (E,E,E,E,E,E,E,Z,Z) Decaprenyl diphosphate + 7 PPi + 7 H+ in the cytosol. Decaprenyl diphosphate synthase, no gene assigned.
- (E,E,E,E,E,E,E,Z,Z) Decaprenyl diphosphate + Isopentenyldiphosphate <=> PPi + H+ + Bactoprenyl diphosphate in the cytosol. undecaprenyl-diphosphate synthase, no gene assigned.
- TTP + dATP + 0.5 dCTP + 0.5 dGTP + 4 ATP + H2O => DNA replication + 4 ADP + 4 Phosphate + PPi in the cytosol. DNA replication, no gene assigned.
- 3 Quinolinate + H+ + 5 PRPP => 6 PPi + 13 CO + 3 Nicotinate ribonucleotide in the cytosol. Nicotinate Nucleotide Pyrophosphate Phosphoribosyltransferase Carboxylating, no gene assigned.
- 1,2-Diacyl-sn-glycerol dihexadecanoyl + UDP-glucose <=> Monoglucosyl-1,2 dipalmitoylglycerol + UDP in the cytosol. palmitoyl-UDP-glucosyltransferase (monoglucosyl), no gene assigned.
- UDP-glucose + Monoglucosyl-1,2 dipalmitoylglycerol <=> Diglucosyl-1,2 dipalmitoylglycerol + UDP in the cytosol. palmitoyl-UDP-glucosyltransferase (diglucosyl), no gene assigned.
- ProtoporphyrinogenIX <=> 6 H+ + Protoporphyrin in the cytosol. protoporphyrinogen oxidase anaerobic, no gene assigned.
- 3 O2 + 6 H+ + ProtoporphyrinogenIX <=> 6 H2O + Protoporphyrin in the cytosol. Protoporphyrinogen oxidase (EC 1.3.3.4), no gene assigned.
- 3 H2O + 3 NADPH + Selenide <=> 3 NADP + 10 H+ + Selenite in the cytosol. Hydrogen selenide:NADP+ oxidoreductase (EC 1.8.1.2), no gene assigned.
- 3 H2O + Selenide + 6 Oxidizedferredoxin <=> 7 H+ + Selenite + 6 Reducedferredoxin in the cytosol. Hydrogen-sulfide:ferredoxin oxidoreductase (EC 1.8.7.1), no gene assigned.
- H+ + Glycerol-3-phosphate + Palmitoyl-CoA <=> CoA + 1-hexadecanoyl-sn-glycerol 3-phosphate in the cytosol. Glycerol-3-Phosphate: Acyl-Coa Acyltransferase (16:0) (EC 2.3.1.15), no gene assigned.
- 1-hexadecanoyl-sn-glycerol 3-phosphate + Palmitoyl-CoA <=> 1,2-dihexadecanoyl-sn-glycerol 3-phosphate + CoA in the cytosol. palmitoyl-1-acylglycerol-3-phosphate O-acyltransferase (EC 2.3.1.51), no gene assigned.
- ATP + 1,2-Diacyl-sn-glycerol dihexadecanoyl <=> ADP + 1,2-dihexadecanoyl-sn-glycerol 3-phosphate in the cytosol. diacylglycerol kinase (n-C16:0) (EC 2.7.1.107), no gene assigned.
- CDP-1,2-dihexadecanoylglycerol + H2O <=> CMP + H+ + 1,2-dihexadecanoyl-sn-glycerol 3-phosphate in the cytosol. CDP-Diacylglycerol pyrophostatase (n-C16:0) (EC 3.6.1.26), no gene assigned.
- CDP-1,2-ditetradecanoylglycerol + Glycerol-3-phosphate <=> Phosphatidylglycerophosphate ditetradecanoyl + CMP in the cytosol. Phosphatidylglycerol synthase (n-C14:0) (EC 2.7.8.5), no gene assigned.
- L-Prolinylglycine + H2O => Glycine + 2 H+ + L-Proline in the cytosol. aminopeptidase (pro-gly) (EC 3.4.11.2), no gene assigned.
- 1,2-Diacyl-sn-glycerol ditetradecanoyl + UDP-glucose <=> UDP + Monoglucosyl-1,2 dimyristoylglycerol in the cytosol. myristoyl-UDP-glucosyltransferase (monoglucosyl), no gene assigned.
- Monoglucosyl-1,2 dimyristoylglycerol + UDP-glucose <=> Diglucosyl-1,2 dimyristoylglycerol + UDP in the cytosol. myristoyl-UDP-glucosyltransferase (diglucosyl), no gene assigned.
- H2O + CoA => Adenosine 3-5-bisphosphate + 2 H+ + Phosphopantetheine in the cytosol. acyl carrier protein synthase, mitochondrial, no gene assigned.
- Adenosine 3-5-bisphosphate + H2O => AMP + Phosphate in the cytosol. 3'(2'),5'-BISPHOSPHATE-NUCLEOTIDASE-RXN (EC 3.1.3.7), encoded by gva:HMPREF0424_0442 or dal:Dalk_2742 or kst:KSMBR1_2007.
- ATP + CoA + tetracosanoate => Lignoceroyl-CoA + PPi + AMP + H+ in the cytosol. fatty-acid--CoA ligase (n-C24:0), peroxisomal, no gene assigned.
- CTP + 6-O-phosphonato-beta-D-fructofuranose <=> 1,6-di-O-phosphonato-beta-D-fructofuranose + H+ + CDP in the cytosol. CTP:D-fructose-6-phosphate 1-phosphotransferase (EC 2.7.1.11), no gene assigned.
- UTP + 6-O-phosphonato-beta-D-fructofuranose <=> UDP + H+ + 1,6-di-O-phosphonato-beta-D-fructofuranose in the cytosol. UTP:D-fructose-6-phosphate 1-phosphotransferase (EC 2.7.1.11), no gene assigned.
- 0.5 CTP + 0.5 UTP + 2 ATP + 0.5 GTP + H2O => RNA transcription + 2 ADP + 2 Phosphate + PPi in the cytosol. RNA transcription, no gene assigned.
- NH3 + ribose-5-phosphate + Glyceraldehyde3-phosphate => Pyridoxal phosphate + 4 H2O + Phosphate + H+ in the cytosol. Pyridoxal 5'-Phosphate Synthase (Glutamine Hydrolyzing) (EC 4.3.3.6), no gene assigned.
- H2O + Fructoselysine 6-phosphate <=> L-Lysine + 6-O-phosphonato-alpha-D-glucopyranose in the cytosol. R08125 (EC 3.5.-.-), no gene assigned.
- NADP + 6-O-phosphonato-alpha-D-glucopyranose <=> NADPH + H+ + 6-phospho-D-glucono-1-5-lactone in the cytosol. Glucose 6-Phosphate Dehydrogenase (G6P-A) (EC 1.1.1.49), encoded by gva:HMPREF0424_0185.
- 40 H2O + 40 ATP + N2 + 12 Reduced-ferredoxins <=> 40 ADP + 40 Phosphate + 2 NH3 + 26 H+ + 3 H2 + 12 Oxidized-ferredoxins in the cytosol. rxn41598_c (EC 1.18.6.2), no gene assigned.
- H2O + ATP + 2 NAD + H2S + Dethiobiotin => 2 NADH + PPi + AMP + 3 H+ + BIOT in the cytosol. Biotin synthase, no gene assigned.
- Undecaprenyl-diphospho-N-acetylmuramoyl-(N-acetylglucosamine)-L-alanyl-gamma-D-glutamyl-L-lysyl-D-alanyl-D-alanine + Undecaprenyl-diphospho-N-acetylmuramoyl--N-acetylglucosamine-L-ala-D-glu-meso-2-6-diaminopimeloyl-D-ala-D-ala + 4 ATP + H2O => generic peptidoglycan (mass) + Bactoprenyl diphosphate + 0.5 D-Alanine + 4 ADP + 4 Phosphate in the cytosol. Peptidoglycan synthesis, no gene assigned.
- UDP-N-acetylmuramoyl-L-alanyl-D-gamma-glutamyl-meso-2,6-diaminopimelate-D-alanine + H2O <=> D-Alanine + UDP-N-acetylmuramoyl-L-alanyl-D-gamma-glutamyl-meso-2-6-diaminopimelate in the cytosol. UDP-N-acetylmuramoyl-L-alanyl-D-gamma-glutamyl-meso-2,6-diaminopimelate-D-alanine L,D-carboxypeptidase, no gene assigned.
- 0.05 Teichoic acid + 1.5 generic peptidoglycan (mass) => Cell Wall polymer in the cytosol. Gram positive cell wall biosynthesis, no gene assigned.
- Isopentenyldiphosphate + Farnesylfarnesylgeraniol => Solanesyl diphosphate + PPi + H+ in the cytosol. (E)-Octaprenyl-Diphosphate:Isopentenyl-Diphosphate Octaprenyltranstransferase (EC 2.5.1.-, 2.5.1.84, 2.5.1.85), no gene assigned.
- Solanesyl diphosphate + Isopentenyldiphosphate => (2E,6E,10E,14E,18E,22E,26E,30E,34E)-3,7,11,15,19,23,27,31,35,39-decamethyltetraconta-2,6,10,14,18,22,26,30,34,38-decaen-1-yl diphosphate + PPi + H+ in the cytosol. OPPSYN-RXN (EC 2.5.1.-), no gene assigned.
- Isopentenyldiphosphate + (2E,6E,10E,14E,18E,22E,26E,30E,34E)-3,7,11,15,19,23,27,31,35,39-decamethyltetraconta-2,6,10,14,18,22,26,30,34,38-decaen-1-yl diphosphate => PPi + H+ + Bactoprenyl diphosphate in the cytosol. undecaprenyl-diphosphate synthase, no gene assigned.
- ADP + GTP + H+ <=> H2O + Phosphate + AppppA in the cytosol. 5',5'''-P-1,P-4-tetraphosphate phosphorylase, no gene assigned.
- ATP + UDP-MurNAc + L-alanine-D-glutamate-meso-2,6-diaminoheptanedioate-D-alanine <=> ADP + Phosphate + H+ + UDP-N-acetylmuramoyl-L-alanyl-D-gamma-glutamyl-meso-2,6-diaminopimelate-D-alanine in the cytosol. UDP-N-acetylmuramate:L-alanyl-gamma-D-glutamyl-meso-diaminopimelate-D-alanine ligase, no gene assigned.
- Carbamoylphosphate + 2,5-Diaminopentanoate => Phosphate + H+ + Citrulline in the cytosol. ornithine carbamoyltransferase (EC 2.1.3.3), no gene assigned.
- N-Acetyl-beta-D-mannosaminyl-1,4-N-acetyl-D- glucosaminyldiphosphoundecaprenol + CDPglycerol => CMP + Teichoic acid in the cytosol. Teichoic acid biosynthesis, no gene assigned.

Genes: mro:MROS_1678, gva:HMPREF0424_0442, dal:Dalk_2742, kst:KSMBR1_2007, mbu:Mbur_1899, eaa:I862_02625, lrs:PX52LOC_01515, pcay:FRD00_28285, pfla:Pflav_073950, gva:HMPREF0424_0640, gvg:HMPREF0421_21031, gva:HMPREF0424_0609, gva:HMPREF0424_1294, gva:HMPREF0424_1199, gva:HMPREF0424_0615, bra:BRADO1063, pmob:HG718_01310, pcay:FRD00_13355, rpe:RPE_1761, abq:ABAZ39_06030, gva:HMPREF0424_0462, gva:HMPREF0424_1043, sip:N597_05035, gva:HMPREF0424_1119, gva:HMPREF0424_0913, gva:HMPREF0424_0185, lagg:B0E33_10030, vei:Veis_0353, aur:HMPREF9243_1865, lbh:Lbuc_2119, gva:HMPREF0424_1179, lacy:A4V08_23345, now:GBF35_11770, gva:HMPREF0424_1343, chu:CHU_2535